Glycerophospholipid metabolism in Parvimonas micra
Subsystem of KBase model GCF_000800295.1, a genome-scale metabolic model of Parvimonas micra. It holds 85 reactions and 11 genes.
The model file names no subsystems; reactions are grouped by the subsystem or pathway that their identifiers have in BiGG, VMH, KEGG or MetaCyc, so a group may be only a fragment of its pathway.

1. Lysophospholipase L1 (2-acylglycerophosphoethanolamine, n-C16:1) (periplasm), EC 3.1.1.5
   H2O + 1-Acyl-sn-glycero-3-phosphoethanolamine hexadec-9-enoyl <=> H+ + Glycerophosphoethanolamine + hexadecenoate  (cytosol)
   Genes: NW74_RS07170

2. Lysophospholipase L2 (2-acylglycerophosphoethanolamine, n-C12:0), EC 3.1.1.5
   H2O + 2-Acyl-sn-glycero-3-phosphoethanolamine dodecanoyl <=> H+ + Glycerophosphoethanolamine + ddca  (cytosol)
   Genes: NW74_RS07170

3. Lysophospholipase L1 (2-acylglycerophosphoethanolamine, n-C18:1) (periplasm), EC 3.1.1.5
   H2O + L-2-Lysophosphatidylethanolamine <=> H+ + Glycerophosphoethanolamine + octadecenoate  (cytosol)
   Genes: NW74_RS07170

4. Lysophospholipase L2 (2-acylglycerophosphoethanolamine, n-C16:0), EC 3.1.1.5
   H2O + 2-Acyl-sn-glycero-3-phosphoethanolamine (n-C16:0) <=> H+ + Palmitate + Glycerophosphoethanolamine  (cytosol)
   Genes: NW74_RS07170

5. Lysophospholipase L1 (2-acylglycerophosphotidate, n-C16:0) (periplasm), EC 3.1.1.5
   H2O + 1-hexadecanoyl-sn-glycerol 3-phosphate <=> 2 H+ + Glycerol-3-phosphate + Palmitate  (cytosol)
   Genes: NW74_RS07170

6. Lysophospholipase L2 (2-acylglycerophosphotidate, n-C12:0), EC 3.1.1.5
   H2O + 2-dodecanoyl-sn-glycerol 3-phosphate <=> 2 H+ + Glycerol-3-phosphate + ddca  (cytosol)
   Genes: NW74_RS07170

7. Lysophospholipase L1 (2-acylglycerophosphotidate, n-C12:0) (periplasm), EC 3.1.1.5
   H2O + 1-dodecanoyl-sn-glycerol 3-phosphate <=> H+ + Glycerol-3-phosphate + ddca  (cytosol)
   Genes: NW74_RS07170

8. Lysophospholipase L2 (2-acylglycerophosphotidate, n-C18:1), EC 3.1.1.5
   H2O + 2-octadec-11-enoyl-sn-glycerol 3-phosphate <=> 2 H+ + Glycerol-3-phosphate + octadecenoate  (cytosol)
   Genes: NW74_RS07170

9. Glycerophosphodiester phosphodiesterase (Glycerophosphoglycerol), EC 3.1.4.46
   H2O + Glycerophosphoglycerol <=> H+ + Glycerol-3-phosphate + Glycerol  (cytosol)
   Genes: NW74_RS03360 and NW74_RS05625 and NW74_RS00415

10. Lysophospholipase L1 (2-acylglycerophosphotidate, n-C18:1) (periplasm), EC 3.1.1.5
   H2O + 1-octadec-11-enoyl-sn-glycerol 3-phosphate <=> 2 H+ + Glycerol-3-phosphate + octadecenoate  (cytosol)
   Genes: NW74_RS07170

11. sn-Glycerol-3-phosphate:NADP+ 2-oxidoreductase, EC 1.1.1.94
   NADP + Glycerol-3-phosphate <=> NADPH + H+ + Glycerone-phosphate  (cytosol)
   Genes: NW74_RS00335
   KEGG R00844

12. sn-Glycerol-3-phosphate:NAD+ 2-oxidoreductase, EC 1.1.1.8, 1.1.1.94
   NAD + Glycerol-3-phosphate <=> NADH + H+ + Glycerone-phosphate  (cytosol)
   Genes: NW74_RS00335
   KEGG R00842

13. glycerol-3-phosphate acyltransferase (C18:0), EC 2.3.1.15
   H+ + Glycerol-3-phosphate + Octadecanoyl-ACP => ACP + 1-octadecanoyl-sn-glycerol 3-phosphate  (cytosol)
   Genes: NW74_RS03895 and NW74_RS02070

14. Lysophospholipase L1 (2-acylglycerophosphotidate, n-C18:0) (periplasm), EC 3.1.1.5
   H2O + 1-octadecanoyl-sn-glycerol 3-phosphate <=> H+ + Glycerol-3-phosphate + ocdca  (cytosol)
   Genes: NW74_RS07170

15. Phosphatidylglycerol synthase (n-C16:0), EC 2.7.8.5
   Glycerol-3-phosphate + CDP-1,2-dihexadecanoylglycerol <=> CMP + Phosphatidylglycerophosphate dihexadecanoyl  (cytosol)
   Genes: NW74_RS03915

16. Phosphatidylglycerol synthase (n-C18:1), EC 2.7.8.5
   Glycerol-3-phosphate + CDP-1,2-dioctadec-11-enoylglycerol <=> CMP + Phosphatidylglycerophosphate dioctadec-11-enoyl  (cytosol)
   Genes: NW74_RS03915

17. Lysophospholipase L2 (2-acylglycerophosphotidate, n-C18:0), EC 3.1.1.5
   H2O + 2-octadecanoyl-sn-glycerol 3-phosphate <=> 2 H+ + Glycerol-3-phosphate + ocdca  (cytosol)
   Genes: NW74_RS07170

18. Lysophospholipase L2 (2-acylglycerophosphotidate, n-C16:1), EC 3.1.1.5
   H2O + 2-hexadec-9-enoyl-sn-glycerol 3-phosphate <=> 2 H+ + Glycerol-3-phosphate + hexadecenoate  (cytosol)
   Genes: NW74_RS07170

19. glycerol-3-phosphate acyltransferase (C12:0), EC 2.3.1.15
   Glycerol-3-phosphate + Dodecanoyl-ACP => ACP + 1-dodecanoyl-sn-glycerol 3-phosphate  (cytosol)
   Genes: NW74_RS03895 and NW74_RS02070

20. 1-tetradecanoyl-sn-glycerol 3-phosphate O-acyltransferase (n-C12:0), EC 2.3.1.51
   H+ + Dodecanoyl-ACP + 1-dodecanoyl-sn-glycerol 3-phosphate => ACP + 1,2-didodecanoyl-sn-glycerol 3-phosphate  (cytosol)
   Genes: NW74_RS04450

21. CDP-diacylglycerol synthetase (n-C12:0), EC 2.7.7.41
   CTP + 1,2-didodecanoyl-sn-glycerol 3-phosphate <=> PPi + H+ + CDP-1,2-didodecanoylglycerol  (cytosol)
   Genes: NW74_RS04390

22. Phosphatidylglycerol synthase (n-C12:0), EC 2.7.8.5
   Glycerol-3-phosphate + CDP-1,2-didodecanoylglycerol <=> CMP + Phosphatidylglycerophosphate didodecanoyl  (cytosol)
   Genes: NW74_RS03915

23. diacylglycerol kinase (n-C12:0), EC 2.7.1.107
   ATP + 1,2-Diacyl-sn-glycerol didodecanoyl <=> ADP + 1,2-didodecanoyl-sn-glycerol 3-phosphate  (cytosol)
   Genes: NW74_RS03675

24. Phosphatidylglycerol synthase (n-C18:0), EC 2.7.8.5
   Glycerol-3-phosphate + CDP-1,2-dioctadecanoylglycerol <=> CMP + Phosphatidylglycerophosphate dioctadecanoyl  (cytosol)
   Genes: NW74_RS03915

25. Lysophospholipase L2 (2-acylglycerophosphotidate, n-C16:0), EC 3.1.1.5
   H2O + 2-hexadecanoyl-sn-glycerol 3-phosphate <=> 2 H+ + Glycerol-3-phosphate + Palmitate  (cytosol)
   Genes: NW74_RS07170

26. glycerol-3-phosphate acyltransferase (C14:0), EC 2.3.1.15
   Glycerol-3-phosphate + Myristoyl-ACP => ACP + 1-tetradecanoyl-sn-glycerol 3-phosphate  (cytosol)
   Genes: NW74_RS03895 and NW74_RS02070

27. 1-tetradecanoyl-sn-glycerol 3-phosphate O-acyltransferase (n-C14:0), EC 2.3.1.51
   H+ + Myristoyl-ACP + 1-tetradecanoyl-sn-glycerol 3-phosphate => ACP + 1,2-ditetradecanoyl-sn-glycerol 3-phosphate  (cytosol)
   Genes: NW74_RS04450

28. CDP-diacylglycerol synthetase (n-C14:0), EC 2.7.7.41
   CTP + 1,2-ditetradecanoyl-sn-glycerol 3-phosphate <=> PPi + H+ + CDP-1,2-ditetradecanoylglycerol  (cytosol)
   Genes: NW74_RS04390

29. Phosphatidylglycerol synthase (n-C14:0), EC 2.7.8.5
   Glycerol-3-phosphate + CDP-1,2-ditetradecanoylglycerol <=> CMP + Phosphatidylglycerophosphate ditetradecanoyl  (cytosol)
   Genes: NW74_RS03915

30. diacylglycerol kinase (n-C14:0), EC 2.7.1.107
   ATP + 1,2-Diacyl-sn-glycerol ditetradecanoyl <=> ADP + 1,2-ditetradecanoyl-sn-glycerol 3-phosphate  (cytosol)
   Genes: NW74_RS03675

31. Lysophospholipase L1 (2-acylglycerophosphotidate, n-C14:0) (periplasm), EC 3.1.1.5
   H2O + 1-tetradecanoyl-sn-glycerol 3-phosphate <=> H+ + Glycerol-3-phosphate + Myristic acid  (cytosol)
   Genes: NW74_RS07170

32. glycerol-3-phosphate acyltransferase (C18:1), EC 2.3.1.15
   2 H+ + Glycerol-3-phosphate + Octadecenoyl-ACP => ACP + 1-octadec-11-enoyl-sn-glycerol 3-phosphate  (cytosol)
   Genes: NW74_RS03895 and NW74_RS02070

33. 1-octadec-7-enoyl-sn-glycerol 3-phosphate O-acyltransferase (n-C18:1), EC 2.3.1.51
   H+ + Octadecenoyl-ACP + 1-octadec-11-enoyl-sn-glycerol 3-phosphate => ACP + 1,2-dioctadec-11-enoyl-sn-glycerol 3-phosphate  (cytosol)
   Genes: NW74_RS04450

34. diacylglycerol kinase (n-C18:1), EC 2.7.1.107
   ATP + 1,2-Diacyl-sn-glycerol dioctadec-11-enoyl <=> ADP + 1,2-dioctadec-11-enoyl-sn-glycerol 3-phosphate  (cytosol)
   Genes: NW74_RS03675

35. CDP-diacylglycerol synthetase (n-C18:1), EC 2.7.7.41
   CTP + 1,2-dioctadec-11-enoyl-sn-glycerol 3-phosphate <=> PPi + H+ + CDP-1,2-dioctadec-11-enoylglycerol  (cytosol)
   Genes: NW74_RS04390

36. Phosphatidylglycerol synthase (n-C14:1), EC 2.7.8.5
   Glycerol-3-phosphate + CDP-1,2-ditetradec-7-enoylglycerol <=> CMP + Phosphatidylglycerophosphate ditetradec-7-enoyl  (cytosol)
   Genes: NW74_RS03915

37. sn-Glycero-3-phosphoethanolamine glycerophosphohydrolase, EC 3.1.4.2, 3.1.4.46
   H2O + Glycerophosphoethanolamine <=> H+ + Glycerol-3-phosphate + Aminoethanol  (cytosol)
   Genes: NW74_RS03360 and NW74_RS05625 and NW74_RS00415
   KEGG R01470

38. Lysophospholipase L2 (2-acylglycerophosphotidate, n-C14:0), EC 3.1.1.5
   H2O + 2-tetradecanoyl-sn-glycerol 3-phosphate <=> 2 H+ + Glycerol-3-phosphate + Myristic acid  (cytosol)
   Genes: NW74_RS07170

39. glycerol-3-phosphate acyltransferase (C14:1), EC 2.3.1.15
   2 H+ + Glycerol-3-phosphate + Tetradecenoyl-ACP => ACP + 1-tetradec-7-enoyl-sn-glycerol 3-phosphate  (cytosol)
   Genes: NW74_RS03895 and NW74_RS02070

40. Lysophospholipase L1 (2-acylglycerophosphotidate, n-C14:1) (periplasm), EC 3.1.1.5
   H2O + 1-tetradec-7-enoyl-sn-glycerol 3-phosphate => 2 H+ + Glycerol-3-phosphate + tetradecenoate  (cytosol)
   Genes: NW74_RS07170

41. glycerol-3-phosphate acyltransferase (C16:1), EC 2.3.1.15
   2 H+ + Glycerol-3-phosphate + Hexadecenoyl-ACP => ACP + 1-hexadec-9-enoyl-sn-glycerol 3-phosphate  (cytosol)
   Genes: NW74_RS03895 and NW74_RS02070

42. 1-hexadec-7-enoyl-sn-glycerol 3-phosphate O-acyltransferase (n-C16:1), EC 2.3.1.51
   H+ + Hexadecenoyl-ACP + 1-hexadec-9-enoyl-sn-glycerol 3-phosphate => ACP + 1,2-dihexadec-9-enoyl-sn-glycerol 3-phosphate  (cytosol)
   Genes: NW74_RS04450

43. CDP-diacylglycerol synthetase (n-C16:1), EC 2.7.7.41
   CTP + 1,2-dihexadec-9-enoyl-sn-glycerol 3-phosphate <=> PPi + H+ + CDP-1,2-dihexadec-9-enoylglycerol  (cytosol)
   Genes: NW74_RS04390

44. Phosphatidylglycerol synthase (n-C16:1), EC 2.7.8.5
   Glycerol-3-phosphate + CDP-1,2-dihexadec-9-enoylglycerol <=> CMP + Phosphatidylglycerophosphate dihexadec-9-enoyl  (cytosol)
   Genes: NW74_RS03915

45. diacylglycerol kinase (n-C16:1), EC 2.7.1.107
   ATP + 1,2-Diacyl-sn-glycerol dihexadec-9-enoyl <=> ADP + 1,2-dihexadec-9-enoyl-sn-glycerol 3-phosphate  (cytosol)
   Genes: NW74_RS03675

46. Lysophospholipase L1 (2-acylglycerophosphotidate, n-C16:1) (periplasm), EC 3.1.1.5
   H2O + 1-hexadec-9-enoyl-sn-glycerol 3-phosphate <=> 2 H+ + Glycerol-3-phosphate + hexadecenoate  (cytosol)
   Genes: NW74_RS07170

47. glycerol-3-phosphate acyltransferase (C16:0), EC 2.3.1.15
   2 H+ + Glycerol-3-phosphate + Palmitoyl-ACP => ACP + 1-hexadecanoyl-sn-glycerol 3-phosphate  (cytosol)
   Genes: NW74_RS03895 and NW74_RS02070

48. 1-hexadecanoyl-sn-glycerol 3-phosphate O-acyltransferase (n-C16:0), EC 2.3.1.51
   H+ + Palmitoyl-ACP + 1-hexadecanoyl-sn-glycerol 3-phosphate => ACP + 1,2-dihexadecanoyl-sn-glycerol 3-phosphate  (cytosol)
   Genes: NW74_RS04450

49. diacylglycerol kinase (n-C16:0), EC 2.7.1.107
   ATP + 1,2-Diacyl-sn-glycerol dihexadecanoyl <=> ADP + 1,2-dihexadecanoyl-sn-glycerol 3-phosphate  (cytosol)
   Genes: NW74_RS03675

50. CDP-diacylglycerol synthetase (n-C16:0), EC 2.7.7.41
   CTP + 1,2-dihexadecanoyl-sn-glycerol 3-phosphate <=> PPi + H+ + CDP-1,2-dihexadecanoylglycerol  (cytosol)
   Genes: NW74_RS04390

51. CDPglycerol phosphoglycerohydrolase, EC 3.6.1.16
   CMP + 2 H+ + Glycerol-3-phosphate => H2O + CDPglycerol  (cytosol)
   KEGG R00855

52. Lysophospholipase L1 (2-acylglycerophosphoglycerol, n-C16:1) (periplasm), EC 3.1.1.5
   H2O + 1-Acyl-sn-glycero-3-phosphoglycerol hexadec-9-enoyl <=> H+ + Glycerophosphoglycerol + hexadecenoate  (cytosol)
   Genes: NW74_RS07170

53. Lysophospholipase L2 (2-acylglycerophosphoglycerol, n-C12:0), EC 3.1.1.5
   H2O + 2-Acyl-sn-glycero-3-phosphoglycerol dodecanoyl <=> H+ + ddca + Glycerophosphoglycerol  (cytosol)
   Genes: NW74_RS07170

54. Lysophospholipase L1 (2-acylglycerophosphoethanolamine, n-C12:0) (periplasm), EC 3.1.1.5
   H2O + 1-Acyl-sn-glycero-3-phosphoethanolamine dodecanoyl <=> H+ + Glycerophosphoethanolamine + ddca  (cytosol)
   Genes: NW74_RS07170

55. Lysophospholipase L2 (2-acylglycerophosphoethanolamine, n-C18:1), EC 3.1.1.5
   H2O + 2-Acyl-sn-glycero-3-phosphoethanolamine octadec-11-enoyl <=> H+ + Glycerophosphoethanolamine + octadecenoate  (cytosol)
   Genes: NW74_RS07170

56. Lysophospholipase L2 (2-acylglycerophosphoethanolamine, n-C14:0), EC 3.1.1.5
   H2O + 2-Acyl-sn-glycero-3-phosphoethanolamine tetradecanoyl <=> H+ + Glycerophosphoethanolamine + Myristic acid  (cytosol)
   Genes: NW74_RS07170

57. Lysophospholipase L2 (2-acylglycerophosphoethanolamine, n-C18:0), EC 3.1.1.5
   H2O + 2-Acyl-sn-glycero-3-phosphoethanolamine (n-C18:0) <=> H+ + Glycerophosphoethanolamine + ocdca  (cytosol)
   Genes: NW74_RS07170

58. Lysophospholipase L1 (2-acylglycerophosphoethanolamine, n-C14:0) (periplasm), EC 3.1.1.5
   H2O + 1-Acyl-sn-glycero-3-phosphoethanolamine tetradecanoyl <=> H+ + Glycerophosphoethanolamine + Myristic acid  (cytosol)
   Genes: NW74_RS07170

59. Lysophospholipase L1 (2-acylglycerophosphoethanolamine, n-C16:0) (periplasm), EC 3.1.1.5
   H2O + 1-Acyl-sn-glycero-3-phosphoethanolamine hexadecanoyl <=> H+ + Palmitate + Glycerophosphoethanolamine  (cytosol)
   Genes: NW74_RS07170

60. Lysophospholipase L1 (2-acylglycerophosphoglycerol, n-C16:0) (periplasm), EC 3.1.1.5
   H2O + 1-Acyl-sn-glycero-3-phosphoglycerol hexadecanoyl <=> H+ + Palmitate + Glycerophosphoglycerol  (cytosol)
   Genes: NW74_RS07170

61. Lysophospholipase L2 (2-acylglycerophosphoglycerol, n-C16:0), EC 3.1.1.5
   H2O + 2-Acyl-sn-glycero-3-phosphoglycerol hexadecanoyl <=> H+ + Palmitate + Glycerophosphoglycerol  (cytosol)
   Genes: NW74_RS07170

62. Lysophospholipase L1 (2-acylglycerophosphoglycerol, n-C18:0) (periplasm), EC 3.1.1.5
   H2O + 1-Acyl-sn-glycero-3-phosphoglycerol octadecanoyl <=> H+ + ocdca + Glycerophosphoglycerol  (cytosol)
   Genes: NW74_RS07170

63. Lysophospholipase L2 (2-acylglycerophosphoglycerol, n-C18:0), EC 3.1.1.5
   H2O + 2-Acyl-sn-glycero-3-phosphoglycerol octadecanoyl <=> H+ + ocdca + Glycerophosphoglycerol  (cytosol)
   Genes: NW74_RS07170

64. Phospholipase A1 (phosphatidylethanolamine, n-C18:0) (periplasm), EC 3.1.1.32
   H+ + ocdca + 2-Acyl-sn-glycero-3-phosphoethanolamine (n-C18:0) => H2O + phosphatidylethanolamine dioctadecanoyl  (cytosol)

65. Phospholipase A2 (phosphatidylglycerol, n-C18:0) (periplasm), EC 3.1.1.4
   H+ + ocdca + 1-Acyl-sn-glycero-3-phosphoglycerol octadecanoyl => H2O + Phosphatidylglycerol dioctadecanoyl  (cytosol)

66. Lysophospholipase L1 (2-acylglycerophosphoglycerol, n-C14:1) (periplasm), EC 3.1.1.5
   H2O + 1-Acyl-sn-glycero-3-phosphoglycerol tetradec-7-enoyl <=> H+ + Glycerophosphoglycerol + tetradecenoate  (cytosol)
   Genes: NW74_RS07170

67. Lysophospholipase L2 (2-acylglycerophosphoglycerol, n-C14:0), EC 3.1.1.5
   H2O + 2-Acyl-sn-glycero-3-phosphoglycerol tetradecanoyl <=> H+ + Glycerophosphoglycerol + Myristic acid  (cytosol)
   Genes: NW74_RS07170

68. Lysophospholipase L2 (2-acylglycerophosphoglycerol, n-C18:1), EC 3.1.1.5
   H2O + 2-Acyl-sn-glycero-3-phosphoglycerol octadec-11-enoyl <=> H+ + Glycerophosphoglycerol + octadecenoate  (cytosol)
   Genes: NW74_RS07170

69. Lysophospholipase L1 (2-acylglycerophosphoglycerol, n-C12:0) (periplasm), EC 3.1.1.5
   H2O + 1-Acyl-sn-glycero-3-phosphoglycerol dodecanoyl <=> H+ + ddca + Glycerophosphoglycerol  (cytosol)
   Genes: NW74_RS07170

70. Lysophospholipase L1 (2-acylglycerophosphoglycerol, n-C14:0) (periplasm), EC 3.1.1.5
   H2O + 1-Acyl-sn-glycero-3-phosphoglycerol tetradecanoyl <=> H+ + Glycerophosphoglycerol + Myristic acid  (cytosol)
   Genes: NW74_RS07170

71. Lysophospholipase L1 (2-acylglycerophosphoglycerol, n-C18:1) (periplasm), EC 3.1.1.5
   H2O + 1-Acyl-sn-glycero-3-phosphoglycerol octadec-11-enoyl <=> H+ + Glycerophosphoglycerol + octadecenoate  (cytosol)
   Genes: NW74_RS07170

72. Lysophospholipase L2 (2-acylglycerophosphoglycerol, n-C16:1), EC 3.1.1.5
   H2O + 2-Acyl-sn-glycero-3-phosphoglycerol hexadec-9-enoyl <=> H+ + Glycerophosphoglycerol + hexadecenoate  (cytosol)
   Genes: NW74_RS07170

73. Lysophospholipase L2 (2-acylglycerophosphoethanolamine, n-C16:1), EC 3.1.1.5
   H2O + 2-Acyl-sn-glycero-3-phosphoethanolamine hexadec-9-enoyl <=> H+ + Glycerophosphoethanolamine + hexadecenoate  (cytosol)
   Genes: NW74_RS07170

74. Lysophospholipase L1 (2-acylglycerophosphoethanolamine, n-C14:1) (periplasm), EC 3.1.1.5
   H2O + 1-Acyl-sn-glycero-3-phosphoethanolamine tetradec-7-enoyl <=> H+ + Glycerophosphoethanolamine + tetradecenoate  (cytosol)
   Genes: NW74_RS07170

75. 1-tetradec-7-enoyl-sn-glycerol 3-phosphate O-acyltransferase (n-C14:1), EC 2.3.1.51
   H+ + Tetradecenoyl-ACP + 1-tetradec-7-enoyl-sn-glycerol 3-phosphate => ACP + 1,2-ditetradec-7-enoyl-sn-glycerol 3-phosphate  (cytosol)
   Genes: NW74_RS04450

76. diacylglycerol kinase (n-C14:1), EC 2.7.1.107
   ATP + 1,2-Diacyl-sn-glycerol ditetradec-7-enoyl <=> ADP + 1,2-ditetradec-7-enoyl-sn-glycerol 3-phosphate  (cytosol)
   Genes: NW74_RS03675

77. CDP-diacylglycerol synthetase (n-C14:1), EC 2.7.7.41
   CTP + 1,2-ditetradec-7-enoyl-sn-glycerol 3-phosphate <=> PPi + H+ + CDP-1,2-ditetradec-7-enoylglycerol  (cytosol)
   Genes: NW74_RS04390

78. 1-octadecanoyl-sn-glycerol 3-phosphate O-acyltransferase (n-C18:0), EC 2.3.1.51
   2 H+ + Octadecanoyl-ACP + 1-octadecanoyl-sn-glycerol 3-phosphate => ACP + 1,2-dioctadecanoyl-sn-glycerol 3-phosphate  (cytosol)
   Genes: NW74_RS04450

79. CDP-diacylglycerol synthetase (n-C18:0), EC 2.7.7.41
   CTP + 1,2-dioctadecanoyl-sn-glycerol 3-phosphate <=> PPi + H+ + CDP-1,2-dioctadecanoylglycerol  (cytosol)
   Genes: NW74_RS04390

80. diacylglycerol kinase (n-C18:0), EC 2.7.1.107
   ATP + 1,2-Diacyl-sn-glycerol dioctadecanoyl <=> ADP + 1,2-dioctadecanoyl-sn-glycerol 3-phosphate  (cytosol)
   Genes: NW74_RS03675

81. sn-Glycero-3-phosphocholine glycerophosphohydrolase, EC 3.1.4.2, 3.1.4.46
   H2O + Glycerophosphocholine => H+ + Glycerol-3-phosphate + Choline  (cytosol)
   Genes: NW74_RS03360 and NW74_RS05625 and NW74_RS00415
   KEGG R01030

82. Lysophospholipase L2 (2-acylglycerophosphoglycerol, n-C14:1), EC 3.1.1.5
   H2O + 2-Acyl-sn-glycero-3-phosphoglycerol tetradec-7-enoyl => H+ + Glycerophosphoglycerol + tetradecenoate  (cytosol)
   Genes: NW74_RS07170

83. Lysophospholipase L2 (2-acylglycerophosphoethanolamine, n-C14:1), EC 3.1.1.5
   H2O + 2-Acyl-sn-glycero-3-phosphoethanolamine tetradec-7-enoyl => H+ + Glycerophosphoethanolamine + tetradecenoate  (cytosol)
   Genes: NW74_RS07170

84. Lysophospholipase L1 (2-acylglycerophosphoethanolamine, n-C18:0) (periplasm), EC 3.1.1.5
   H2O + H+ + L-2-Lysophosphatidylethanolamine => Glycerophosphoethanolamine + ocdca  (cytosol)
   Genes: NW74_RS07170

85. Lysophospholipase L2 (2-acylglycerophosphotidate, n-C14:1), EC 3.1.1.5
   H2O + 2-tetradec-7-enoyl-sn-glycerol 3-phosphate => 2 H+ + Glycerol-3-phosphate + tetradecenoate  (cytosol)
   Genes: NW74_RS07170